One subsystem of AGORA 1.03 Clostridium difficile CD196, a genome-scale metabolic model of Clostridium difficile CD196: 17 reactions and 12 genes.

1. L-aspartate oxidase, EC 1.4.3.16, 1.4.3.2
   L-aspartate(1-) + Water + O2 => Hydrogen peroxide + Ammonium + Oxaloacetate  (cytosol)
   Genes: 645462.11.peg.2354

2. L-aspartate oxidase, EC 1.5.99
   L-aspartate(1-) + Fumarate => proton + Iminoaspartate + Succinate  (cytosol)

3. quinolinate synthase, EC 2.5.1.72
   Dihydroxyacetone phosphate + Iminoaspartate => 2 Water + hydrogenphosphate + quinolinate(2-)  (cytosol)
   Genes: 645462.11.peg.2355

4. Nicotinate-Nucleotide Diphosphorylase (Carboxylating), EC 2.4.2.19
   2 proton + 5-Phospho-alpha-D-ribose 1-diphosphate + quinolinate(2-) => carbon dioxide + Nicotinate D-ribonucleotide + Diphosphate  (cytosol)
   Genes: 645462.11.peg.2353

5. Nicotinate-Nucleotide Adenylyltransferase, EC 2.7.7.1, 2.7.7.18
   ATP + proton + Nicotinate D-ribonucleotide => Deamino-NAD+ + Diphosphate  (cytosol)
   Genes: 645462.11.peg.2519

6. NAD synthase (nh3), EC 6.3.1.5, 6.3.5.1
   ATP + Deamino-NAD+ + Ammonium => AMP + proton + Nicotinamide adenine dinucleotide + Diphosphate  (cytosol)
   Genes: 645462.11.peg.788

7. NAD Synthase (Glutamine-Hydrolysing), EC 6.3.5.1
   ATP + Deamino-NAD+ + L-glutamine + Water => AMP + L-glutamate(1-) + proton + Nicotinamide adenine dinucleotide + Diphosphate  (cytosol)

8. Nicotinate-nucleotide dimethylbenzimidazole phosphoribosyltransferase, EC 2.4.2.21
   5,6-Dimethylbenzimidazole + Nicotinate D-ribonucleotide => N1-(5-Phospho-alpha-D-ribosyl)-5,6-dimethylbenzimidazole + proton + Nicotinate  (cytosol)
   Genes: 645462.11.peg.3420

9. NAPRTase, EC 2.4.2.11
   proton + Nicotinate + 5-Phospho-alpha-D-ribose 1-diphosphate => Nicotinate D-ribonucleotide + Diphosphate  (cytosol)
   Genes: 645462.11.peg.3547

10. Nicotinate D-Ribonucleotide Phosphohydrolase, EC 3.1.3.-, 3.1.3.5
   Water + Nicotinate D-ribonucleotide => Nicotinate D-ribonucleoside + hydrogenphosphate  (cytosol)
   Genes: 645462.11.peg.2530

11. nucleotide phosphatase, EC 2.4.2.1
   proton + Nicotinate + alpha-D-Ribose 1-phosphate <=> Nicotinate D-ribonucleoside + hydrogenphosphate  (cytosol)
   Genes: 645462.11.peg.1135

12. L-aspartate oxidase, EC 1.4.3.16
   L-aspartate(1-) + O2 => Hydrogen peroxide + proton + Iminoaspartate  (cytosol)
   Genes: 645462.11.peg.2354

13. L-aspartate oxidase
   L-aspartate(1-) + FMN => Reduced FMN + proton + Iminoaspartate  (cytosol)
   Genes: 645462.11.peg.2321

14. NAD Kinase, EC 2.7.1.23
   ATP + Nicotinamide adenine dinucleotide => ADP + proton + Nicotinamide adenine dinucleotide phosphate  (cytosol)
   Genes: 645462.11.peg.975

15. NAD kinase (dTTP), EC 2.7.1.23
   dTTP + Nicotinamide adenine dinucleotide => dTDP + proton + Nicotinamide adenine dinucleotide phosphate  (cytosol)
   Genes: 645462.11.peg.975

16. Purine-Nucleoside Phosphorylase, EC 2.4.2, 2.4.2.1
   hydrogenphosphate + N-Ribosylnicotinamide <=> proton + Nicotinamide + alpha-D-Ribose 1-phosphate  (cytosol)
   Genes: 645462.11.peg.1135 or 645462.11.peg.1135

17. nicotinamidase, EC 3.5.1.19
   Water + Nicotinamide => Nicotinate + Ammonium  (cytosol)
   Genes: 645462.11.peg.1328

Genes: 645462.11.peg.2354, 645462.11.peg.2321, 645462.11.peg.975, 645462.11.peg.788, 645462.11.peg.3547, 645462.11.peg.1328, 645462.11.peg.2519, 645462.11.peg.3420, 645462.11.peg.2353, 645462.11.peg.1135, 645462.11.peg.2530, 645462.11.peg.2355

Subsystem: NAD metabolism